Fatty acid metabolism - Cellulophaga lytica DSM 7489
KEGG pathway cly01212
Organism: Cellulophaga lytica DSM 7489 (Prokaryotes > Bacteria > Bacteroidota > Cellulophaga)
Projected from a reference pathway through KEGG orthologs, so not all of it need apply to this organism.
Class: Pathway map

[Fatty acid biosynthesis, elongation (module M00083, complete in this genome)]
1) Acetyl-[acyl-carrier protein] + Malonyl-[acyl-carrier protein] => Acetoacetyl-[acp]. Acetyl-[acyl-carrier protein] + Malonyl-[acyl-carrier protein] <=> Acetoacetyl-[acp] + CO2 + Acyl-carrier protein (R04355, EC 2.3.1.179). Catalysed by 3-oxoacyl-[acyl-carrier-protein] synthase II: Celly_1253.
2) Acetoacetyl-[acp] => (3R)-3-Hydroxybutanoyl-[acyl-carrier protein]. (3R)-3-Hydroxybutanoyl-[acyl-carrier protein] + NADP+ <=> Acetoacetyl-[acp] + NADPH + H+ (R04533, EC 1.1.1.100). Catalysed by 3-oxoacyl-[acyl-carrier protein] reductase: Celly_2962.
3) (3R)-3-Hydroxybutanoyl-[acyl-carrier protein] => But-2-enoyl-[acyl-carrier protein]. (3R)-3-Hydroxybutanoyl-[acyl-carrier protein] <=> But-2-enoyl-[acyl-carrier protein] + H2O (R04428, EC 4.2.1.59). Catalysed by UDP-3-O-[3-hydroxymyristoyl] N-acetylglucosamine deacetylase / 3-hydroxyacyl-[acyl-carrier-protein] dehydratase: Celly_2968.
4) But-2-enoyl-[acyl-carrier protein] => Butyryl-[acp]. Butyryl-[acp] + NAD+ <=> But-2-enoyl-[acyl-carrier protein] + NADH + H+ (R04429, EC 1.3.1.9). Catalysed by enoyl-[acyl-carrier protein] reductase I: Celly_3288; enoyl-[acyl-carrier protein] reductase II: Celly_0217. Alternatively: Butyryl-[acp] + NADP+ <=> But-2-enoyl-[acyl-carrier protein] + NADPH + H+ (R04430, EC 1.3.1.10). Catalysed by enoyl-[acyl-carrier protein] reductase I: Celly_3288.
5) Butyryl-[acp] + Malonyl-[acyl-carrier protein] => 3-Oxohexanoyl-[acp]. Butyryl-[acp] + Malonyl-[acyl-carrier protein] <=> 3-Oxohexanoyl-[acp] + CO2 + Acyl-carrier protein (R04952, EC 2.3.1.179). Catalysed by 3-oxoacyl-[acyl-carrier-protein] synthase II: Celly_1253.
6) 3-Oxohexanoyl-[acp] => (3R)-3-Hydroxyhexanoyl-[acyl-carrier protein]. (3R)-3-Hydroxyhexanoyl-[acyl-carrier protein] + NADP+ <=> 3-Oxohexanoyl-[acp] + NADPH + H+ (R04953, EC 1.1.1.100). Catalysed by 3-oxoacyl-[acyl-carrier protein] reductase: Celly_2962.
7) (3R)-3-Hydroxyhexanoyl-[acyl-carrier protein] => trans-Hex-2-enoyl-[acp]. (3R)-3-Hydroxyhexanoyl-[acyl-carrier protein] <=> trans-Hex-2-enoyl-[acp] + H2O (R04954, EC 4.2.1.59). Catalysed by UDP-3-O-[3-hydroxymyristoyl] N-acetylglucosamine deacetylase / 3-hydroxyacyl-[acyl-carrier-protein] dehydratase: Celly_2968.
8) trans-Hex-2-enoyl-[acp] => Hexanoyl-[acp]. Hexanoyl-[acp] + NAD+ <=> trans-Hex-2-enoyl-[acp] + NADH + H+ (R04955, EC 1.3.1.9). Catalysed by enoyl-[acyl-carrier protein] reductase I: Celly_3288; enoyl-[acyl-carrier protein] reductase II: Celly_0217. Alternatively: Hexanoyl-[acp] + NADP+ <=> trans-Hex-2-enoyl-[acp] + NADPH + H+ (R04956, EC 1.3.1.10). Catalysed by enoyl-[acyl-carrier protein] reductase I: Celly_3288.
9) Hexanoyl-[acp] + Malonyl-[acyl-carrier protein] => 3-Oxooctanoyl-[acp]. Hexanoyl-[acp] + Malonyl-[acyl-carrier protein] <=> 3-Oxooctanoyl-[acp] + CO2 + Acyl-carrier protein (R04957, EC 2.3.1.179). Catalysed by 3-oxoacyl-[acyl-carrier-protein] synthase II: Celly_1253.
10) 3-Oxooctanoyl-[acp] => (3R)-3-Hydroxyoctanoyl-[acyl-carrier protein]. (3R)-3-Hydroxyoctanoyl-[acyl-carrier protein] + NADP+ <=> 3-Oxooctanoyl-[acp] + NADPH + H+ (R04536, EC 1.1.1.100). Catalysed by 3-oxoacyl-[acyl-carrier protein] reductase: Celly_2962.
11) (3R)-3-Hydroxyoctanoyl-[acyl-carrier protein] => trans-Oct-2-enoyl-[acp]. (3R)-3-Hydroxyoctanoyl-[acyl-carrier protein] <=> trans-Oct-2-enoyl-[acp] + H2O (R04537, EC 4.2.1.59). Catalysed by UDP-3-O-[3-hydroxymyristoyl] N-acetylglucosamine deacetylase / 3-hydroxyacyl-[acyl-carrier-protein] dehydratase: Celly_2968.
12) trans-Oct-2-enoyl-[acp] => Octanoyl-[acp]. Octanoyl-[acp] + NAD+ <=> trans-Oct-2-enoyl-[acp] + NADH + H+ (R04958, EC 1.3.1.9). Catalysed by enoyl-[acyl-carrier protein] reductase I: Celly_3288; enoyl-[acyl-carrier protein] reductase II: Celly_0217. Alternatively: Octanoyl-[acp] + NADP+ <=> trans-Oct-2-enoyl-[acp] + NADPH + H+ (R04959, EC 1.3.1.10). Catalysed by enoyl-[acyl-carrier protein] reductase I: Celly_3288.
13) Octanoyl-[acp] + Malonyl-[acyl-carrier protein] => 3-Oxodecanoyl-[acp]. Octanoyl-[acp] + Malonyl-[acyl-carrier protein] <=> 3-Oxodecanoyl-[acp] + CO2 + Acyl-carrier protein (R04960, EC 2.3.1.179). Catalysed by 3-oxoacyl-[acyl-carrier-protein] synthase II: Celly_1253.
14) 3-Oxodecanoyl-[acp] => (3R)-3-Hydroxydecanoyl-[acyl-carrier protein]. (3R)-3-Hydroxydecanoyl-[acyl-carrier protein] + NADP+ <=> 3-Oxodecanoyl-[acp] + NADPH (R04534, EC 1.1.1.100). Catalysed by 3-oxoacyl-[acyl-carrier protein] reductase: Celly_2962.
15) (3R)-3-Hydroxydecanoyl-[acyl-carrier protein] => trans-Dec-2-enoyl-[acp]. (3R)-3-Hydroxydecanoyl-[acyl-carrier protein] <=> trans-Dec-2-enoyl-[acp] + H2O (R04535, EC 4.2.1.59). Catalysed by UDP-3-O-[3-hydroxymyristoyl] N-acetylglucosamine deacetylase / 3-hydroxyacyl-[acyl-carrier-protein] dehydratase: Celly_2968.
16) trans-Dec-2-enoyl-[acp] => Decanoyl-[acp]. Decanoyl-[acp] + NAD+ <=> trans-Dec-2-enoyl-[acp] + NADH + H+ (R04961, EC 1.3.1.9). Catalysed by enoyl-[acyl-carrier protein] reductase I: Celly_3288; enoyl-[acyl-carrier protein] reductase II: Celly_0217. Alternatively: Decanoyl-[acp] + NADP+ <=> trans-Dec-2-enoyl-[acp] + NADPH + H+ (R04962, EC 1.3.1.10). Catalysed by enoyl-[acyl-carrier protein] reductase I: Celly_3288.
17) Decanoyl-[acp] + Malonyl-[acyl-carrier protein] => 3-Oxododecanoyl-[acp]. Decanoyl-[acp] + Malonyl-[acyl-carrier protein] <=> 3-Oxododecanoyl-[acp] + CO2 + Acyl-carrier protein (R04963, EC 2.3.1.179). Catalysed by 3-oxoacyl-[acyl-carrier-protein] synthase II: Celly_1253.
18) 3-Oxododecanoyl-[acp] => (3R)-3-Hydroxydodecanoyl-[acyl-carrier protein]. (3R)-3-Hydroxydodecanoyl-[acyl-carrier protein] + NADP+ <=> 3-Oxododecanoyl-[acp] + NADPH + H+ (R04964, EC 1.1.1.100). Catalysed by 3-oxoacyl-[acyl-carrier protein] reductase: Celly_2962.
19) (3R)-3-Hydroxydodecanoyl-[acyl-carrier protein] => trans-Dodec-2-enoyl-[acp]. (3R)-3-Hydroxydodecanoyl-[acyl-carrier protein] <=> trans-Dodec-2-enoyl-[acp] + H2O (R04965, EC 4.2.1.59). Catalysed by UDP-3-O-[3-hydroxymyristoyl] N-acetylglucosamine deacetylase / 3-hydroxyacyl-[acyl-carrier-protein] dehydratase: Celly_2968.
20) trans-Dodec-2-enoyl-[acp] => Dodecanoyl-[acyl-carrier protein]. Dodecanoyl-[acyl-carrier protein] + NAD+ <=> trans-Dodec-2-enoyl-[acp] + NADH + H+ (R04724, EC 1.3.1.9). Catalysed by enoyl-[acyl-carrier protein] reductase I: Celly_3288; enoyl-[acyl-carrier protein] reductase II: Celly_0217. Alternatively: Dodecanoyl-[acyl-carrier protein] + NADP+ <=> trans-Dodec-2-enoyl-[acp] + NADPH + H+ (R04725, EC 1.3.1.10). Catalysed by enoyl-[acyl-carrier protein] reductase I: Celly_3288.
21) Dodecanoyl-[acyl-carrier protein] + Malonyl-[acyl-carrier protein] => 3-Oxotetradecanoyl-[acp]. Dodecanoyl-[acyl-carrier protein] + Malonyl-[acyl-carrier protein] <=> 3-Oxotetradecanoyl-[acp] + CO2 + Acyl-carrier protein (R04726, EC 2.3.1.179). Catalysed by 3-oxoacyl-[acyl-carrier-protein] synthase II: Celly_1253.
22) 3-Oxotetradecanoyl-[acp] => (3R)-3-Hydroxytetradecanoyl-[acyl-carrier protein]. (3R)-3-Hydroxytetradecanoyl-[acyl-carrier protein] + NADP+ <=> 3-Oxotetradecanoyl-[acp] + NADPH + H+ (R04566, EC 1.1.1.100). Catalysed by 3-oxoacyl-[acyl-carrier protein] reductase: Celly_2962.
23) (3R)-3-Hydroxytetradecanoyl-[acyl-carrier protein] => trans-Tetradec-2-enoyl-[acp]. (3R)-3-Hydroxytetradecanoyl-[acyl-carrier protein] <=> trans-Tetradec-2-enoyl-[acp] + H2O (R04568, EC 4.2.1.59). Catalysed by UDP-3-O-[3-hydroxymyristoyl] N-acetylglucosamine deacetylase / 3-hydroxyacyl-[acyl-carrier-protein] dehydratase: Celly_2968.
24) trans-Tetradec-2-enoyl-[acp] => Tetradecanoyl-[acp]. Tetradecanoyl-[acp] + NAD+ <=> trans-Tetradec-2-enoyl-[acp] + NADH + H+ (R04966, EC 1.3.1.9). Catalysed by enoyl-[acyl-carrier protein] reductase I: Celly_3288; enoyl-[acyl-carrier protein] reductase II: Celly_0217. Alternatively: Tetradecanoyl-[acp] + NADP+ <=> trans-Tetradec-2-enoyl-[acp] + NADPH + H+ (R04967, EC 1.3.1.10). Catalysed by enoyl-[acyl-carrier protein] reductase I: Celly_3288.
25) Tetradecanoyl-[acp] + Malonyl-[acyl-carrier protein] => 3-Oxohexadecanoyl-[acp]. Tetradecanoyl-[acp] + Malonyl-[acyl-carrier protein] <=> 3-Oxohexadecanoyl-[acp] + CO2 + Acyl-carrier protein (R04968, EC 2.3.1.179). Catalysed by 3-oxoacyl-[acyl-carrier-protein] synthase II: Celly_1253.
26) 3-Oxohexadecanoyl-[acp] => (3R)-3-Hydroxypalmitoyl-[acyl-carrier protein]. (3R)-3-Hydroxypalmitoyl-[acyl-carrier protein] + NADP+ <=> 3-Oxohexadecanoyl-[acp] + NADPH + H+ (R04543, EC 1.1.1.100). Catalysed by 3-oxoacyl-[acyl-carrier protein] reductase: Celly_2962.
27) (3R)-3-Hydroxypalmitoyl-[acyl-carrier protein] => trans-Hexadec-2-enoyl-[acp]. (3R)-3-Hydroxypalmitoyl-[acyl-carrier protein] <=> trans-Hexadec-2-enoyl-[acp] + H2O (R04544, EC 4.2.1.59). Catalysed by UDP-3-O-[3-hydroxymyristoyl] N-acetylglucosamine deacetylase / 3-hydroxyacyl-[acyl-carrier-protein] dehydratase: Celly_2968.
28) trans-Hexadec-2-enoyl-[acp] => Hexadecanoyl-[acp]. Hexadecanoyl-[acp] + NAD+ <=> trans-Hexadec-2-enoyl-[acp] + NADH + H+ (R04969, EC 1.3.1.9). Catalysed by enoyl-[acyl-carrier protein] reductase I: Celly_3288; enoyl-[acyl-carrier protein] reductase II: Celly_0217. Alternatively: Hexadecanoyl-[acp] + NADP+ <=> trans-Hexadec-2-enoyl-[acp] + NADPH + H+ (R04970, EC 1.3.1.10). Catalysed by enoyl-[acyl-carrier protein] reductase I: Celly_3288.

[Fatty acid biosynthesis, initiation (module M00082, complete in this genome)]
1) Acetyl-CoA => Malonyl-CoA. ATP + Acetyl-CoA + HCO3- <=> ADP + Orthophosphate + Malonyl-CoA (R00742, EC 6.4.1.2). Catalysed by acetyl-CoA carboxylase, biotin carboxylase subunit: Celly_1266; acetyl-CoA carboxylase carboxyl transferase subunit alpha: Celly_2398; acetyl-CoA carboxylase carboxyl transferase subunit beta: Celly_0651; acetyl-CoA carboxylase biotin carboxyl carrier protein: Celly_1267.
2) Malonyl-CoA => Malonyl-[acyl-carrier protein]. Malonyl-CoA + Acyl-carrier protein <=> CoA + Malonyl-[acyl-carrier protein] (R01626, EC 2.3.1.39). Catalysed by [acyl-carrier-protein] S-malonyltransferase: Celly_1904.
3) From the substrate of step 1: Acetyl-CoA => Acetyl-[acyl-carrier protein]. Reaction R01624. No gene is listed for this step.
4) Acetyl-[acyl-carrier protein] + Malonyl-[acyl-carrier protein] => Acetoacetyl-[acp]. Reaction R04355 (Celly_1253), as in step 1 of module M00083.
  Alternative to steps 3-4: Acetyl-CoA + Malonyl-[acyl-carrier protein] => Acetoacetyl-[acp]. Acetyl-CoA + Malonyl-[acyl-carrier protein] <=> Acetoacetyl-[acp] + CoA + CO2 (R10707, EC 2.3.1.180). Catalysed by 3-oxoacyl-[acyl-carrier-protein] synthase III: Celly_0491, Celly_1268, Celly_2083.

[Further reactions]
  (S)-3-Hydroxyhexadecanoyl-CoA <=> 3-Oxopalmitoyl-CoA. (S)-3-Hydroxyhexadecanoyl-CoA + NAD+ <=> 3-Oxopalmitoyl-CoA + NADH + H+ (R04737, EC 1.1.1.35). Catalysed by 3-hydroxyacyl-CoA dehydrogenase: Celly_2545.
  3-Oxopalmitoyl-CoA <=> Tetradecanoyl-CoA + Acetyl-CoA. Tetradecanoyl-CoA + Acetyl-CoA <=> CoA + 3-Oxopalmitoyl-CoA (R03991, EC 2.3.1.16). Catalysed by acetyl-CoA acyltransferase: Celly_2544.
  (S)-3-Hydroxytetradecanoyl-CoA <=> 3-Oxotetradecanoyl-CoA. (S)-3-Hydroxytetradecanoyl-CoA + NAD+ <=> 3-Oxotetradecanoyl-CoA + NADH (R04739, EC 1.1.1.35). Catalysed by 3-hydroxyacyl-CoA dehydrogenase: Celly_2545.
  3-Oxotetradecanoyl-CoA <=> Lauroyl-CoA + Acetyl-CoA. Lauroyl-CoA + Acetyl-CoA <=> CoA + 3-Oxotetradecanoyl-CoA (R03858, EC 2.3.1.16). Catalysed by acetyl-CoA acyltransferase: Celly_2544.
  (S)-3-Hydroxydodecanoyl-CoA <=> 3-Oxododecanoyl-CoA. (S)-3-Hydroxydodecanoyl-CoA + NAD+ <=> 3-Oxododecanoyl-CoA + NADH + H+ (R04741, EC 1.1.1.35). Catalysed by 3-hydroxyacyl-CoA dehydrogenase: Celly_2545.
  3-Oxododecanoyl-CoA <=> Decanoyl-CoA + Acetyl-CoA. Decanoyl-CoA + Acetyl-CoA <=> CoA + 3-Oxododecanoyl-CoA (R04742, EC 2.3.1.16). Catalysed by acetyl-CoA acyltransferase: Celly_2544.
  (S)-Hydroxydecanoyl-CoA <=> 3-Oxodecanoyl-CoA. (S)-Hydroxydecanoyl-CoA + NAD+ <=> 3-Oxodecanoyl-CoA + NADH + H+ (R04743, EC 1.1.1.35). Catalysed by 3-hydroxyacyl-CoA dehydrogenase: Celly_2545.
  3-Oxodecanoyl-CoA <=> Octanoyl-CoA + Acetyl-CoA. Octanoyl-CoA + Acetyl-CoA <=> CoA + 3-Oxodecanoyl-CoA (R03778, EC 2.3.1.16). Catalysed by acetyl-CoA acyltransferase: Celly_2544.
  (S)-3-Hydroxyoctanoyl-CoA <=> 3-Oxooctanoyl-CoA. (S)-3-Hydroxyoctanoyl-CoA + NAD+ <=> 3-Oxooctanoyl-CoA + NADH + H+ (R04745, EC 1.1.1.35). Catalysed by 3-hydroxyacyl-CoA dehydrogenase: Celly_2545.
  3-Oxooctanoyl-CoA <=> Hexanoyl-CoA + Acetyl-CoA. Hexanoyl-CoA + Acetyl-CoA <=> CoA + 3-Oxooctanoyl-CoA (R04747, EC 2.3.1.16). Catalysed by acetyl-CoA acyltransferase: Celly_2544.
  (S)-Hydroxyhexanoyl-CoA <=> 3-Oxohexanoyl-CoA. (S)-Hydroxyhexanoyl-CoA + NAD+ <=> 3-Oxohexanoyl-CoA + NADH + H+ (R04748, EC 1.1.1.35). Catalysed by 3-hydroxyacyl-CoA dehydrogenase: Celly_2545.
  3-Oxohexanoyl-CoA <=> Butanoyl-CoA + Acetyl-CoA. Acetyl-CoA + Butanoyl-CoA <=> CoA + 3-Oxohexanoyl-CoA (R01177, EC 2.3.1.16, 2.3.1.9). Catalysed by acetyl-CoA C-acetyltransferase: Celly_2417; acetyl-CoA acyltransferase: Celly_2544.
  (S)-3-Hydroxybutanoyl-CoA <=> Acetoacetyl-CoA. (S)-3-Hydroxybutanoyl-CoA + NAD+ <=> Acetoacetyl-CoA + NADH + H+ (R01975, EC 1.1.1.35). Catalysed by 3-hydroxyacyl-CoA dehydrogenase: Celly_2545.
  Acetoacetyl-CoA <=> Acetyl-CoA. 2 Acetyl-CoA <=> CoA + Acetoacetyl-CoA (R00238, EC 2.3.1.16, 2.3.1.9). Catalysed by acetyl-CoA C-acetyltransferase: Celly_2417; acetyl-CoA acyltransferase: Celly_2544.
  Hexadecanoic acid => Palmitoyl-CoA. ATP + Hexadecanoic acid + CoA <=> AMP + Palmitoyl-CoA + Diphosphate (R01280, EC 6.2.1.3). Catalysed by long-chain-fatty-acid---CoA ligase: Celly_2547.
  Hexadecanoyl-[acp] => 3-Oxostearoyl-[acp]. Hexadecanoyl-[acp] + Malonyl-[acyl-carrier protein] <=> 3-Oxostearoyl-[acp] + Acyl-carrier protein + CO2 (R07762, EC 2.3.1.179). Catalysed by 3-oxoacyl-[acyl-carrier-protein] synthase II: Celly_1253.
  3-Oxostearoyl-[acp] => (3R)-3-Hydroxyoctadecanoyl-[acyl-carrier protein]. 3-Oxostearoyl-[acp] + NADPH + H+ <=> (3R)-3-Hydroxyoctadecanoyl-[acyl-carrier protein] + NADP+ (R07763, EC 1.1.1.100). Catalysed by 3-oxoacyl-[acyl-carrier protein] reductase: Celly_2962.
  (2E)-Octadecenoyl-[acp] => Octadecanoyl-[acyl-carrier protein]. (2E)-Octadecenoyl-[acp] + NADH + H+ <=> Octadecanoyl-[acyl-carrier protein] + NAD+ (R07765, EC 1.3.1.9). Catalysed by enoyl-[acyl-carrier protein] reductase I: Celly_3288; enoyl-[acyl-carrier protein] reductase II: Celly_0217.
  Links Octadecanoyl-[acyl-carrier protein] and Oleoyl-[acyl-carrier protein]. Octadecanoyl-[acyl-carrier protein] + 2 Reduced ferredoxin + Oxygen + 2 H+ <=> Oleoyl-[acyl-carrier protein] + 2 Oxidized ferredoxin + 2 H2O (R03370, EC 1.14.19.2). Catalysed by acyl-[acyl-carrier protein] desaturase: Celly_1131.
  Links Stearoyl-CoA and Oleoyl-CoA. Stearoyl-CoA + 2 Ferrocytochrome b5 + Oxygen + 2 H+ <=> Oleoyl-CoA + 2 Ferricytochrome b5 + 2 H2O (R02222, EC 1.14.19.1). Catalysed by stearoyl-CoA desaturase (Delta-9 desaturase): Celly_2895.

[Modules complete in this genome]
  beta-Oxidation, acyl-CoA synthesis (M00086)
  Fatty acid biosynthesis, initiation (M00082)
  Fatty acid biosynthesis, elongation (M00083)

[Related pathways]
  Citrate cycle (TCA cycle)
